AGORA2 Citrobacter freundii 4 7 47CFAA: Pentose and glucuronate interconversions
Organism: Citrobacter freundii 4 7 47CFAA
30 reactions and 66 genes.

- 2,5-Dioxopentanoate + H2O + NADP+ <=> 2-Oxoglutarate + 2 H+ + NADPH in the cytosol. 2,5-dioxopentanoate:NADP+ 5-oxidoreductase (EC 1.2.1.3, 1.2.1.26), encoded by HMPREF9428_RS13705. MetaNetX MNXR5727.
- D-ribulose 5-phosphate(2-) <=> D-Arabinose 5-phosphate in the cytosol. arabinose-5-phosphate isomerase (EC 5.3.1.13), encoded by HMPREF9428_RS16150 or HMPREF9428_RS22435. MetaNetX MNXR300.
- D-Altronate => 2-Dehydro-3-deoxy-D-gluconate + H2O in the cytosol. altronate hydrolase (EC 4.2.1.7), encoded by HMPREF9428_RS16560 or WP_003828555.1. MetaNetX MNXR686.
- 2-Dehydro-3-deoxy-D-gluconate + ATP => 2-Dehydro-3-deoxy-D-gluconate 6-phosphate + ADP + H+ in the cytosol. 2-dehydro-3-deoxygluconokinase (EC 2.7.1.178, 2.7.1.45), encoded by HMPREF9428_RS18325.
- 2-Dehydro-3-deoxy-D-gluconate + NAD+ <=> 2,5-Diketo-3-deoxy-D-gluconate + H+ + NADH in the cytosol. 2-deoxy-D-gluconate 3-dehydrogenase, encoded by WP_003832560.1 or HMPREF9428_RS07000 or kduD or HMPREF9428_RS22430.
- L-arabinose <=> L-Ribulose in the cytosol. L-arabinose isomerase (EC 5.3.1.4), encoded by (HMPREF9428_RS14455 or WP_003829590.1) or (HMPREF9428_RS02505 or HMPREF9428_RS02450 or WP_003832821.1 or HMPREF9428_RS06205). MetaNetX MNXR5440.
- ATP + D-glucuronate <=> 1-Phospho-alpha-D-glucuronate + ADP in the cytosol. ATP:D-glucuronate 1-phosphotransferase, encoded by HMPREF9428_RS00265.
- 2-Deoxy-D-gluconate + NAD+ <=> 3-Dehydro-2-deoxy-D-gluconate + H+ + NADH in the cytosol. 2-deoxy-D-gluconate 3-dehydrogenase, encoded by kduD or HMPREF9428_RS22430 or HMPREF9428_RS07000 or WP_003832560.1.
- D-ribose <=> D-ribulose in the cytosol. D ribose aldose ketose isomerase, encoded by HMPREF9428_RS04795. MetaNetX MNXR71594.
- L-Galactono-1,4-lactone + O2 <=> L-ascorbate + Hydrogen peroxide + H+ in the cytosol. L-Galactono-1,4-lactone:oxygen 3-oxidoreductase, encoded by WP_003828882.1.
- D-gluconate + NAD+ <=> 5-Dehydro-D-gluconate + H+ + NADH in the cytosol. D-Gluconate:NAD+ 5-oxidoreductase, encoded by WP_003829575.1.
- gamma-D-Galactonolactone + H2O <=> D-Galactonate + H+ in the cytosol. D-Galactono-1,4-lactone hydroxyacylhydrolase, encoded by WP_003829151.1 or pth.
- ATP + D-Galacturonate <=> ADP + D-Galacturonate 1-phosphate in the cytosol. ATP:D-galacturonate 1-phosphotransferase, encoded by WP_003036776.1.
- D-glucuronate <=> D-Fructuronate in the cytosol. glucuronate isomerase (D-glucuronate) (EC 5.3.1.12), encoded by (WP_003828556.1 or HMPREF9428_RS16555) or WP_003834196.1. MetaNetX MNXR2849.
- D-Mannonate + NAD+ <=> D-Fructuronate + H+ + NADH in the cytosol. Mannonate oxidoreductase (EC 1.1.1.57), encoded by (HMPREF9428_RS13790 or HMPREF9428_RS05955 or WP_003832912.1 or WP_003827477.1 or HMPREF9428_RS18200 or WP_003834561.1) or WP_003830089.1. MetaNetX MNXR3421.
- D-Galacturonate <=> D-Tagaturonate in the cytosol. glucuronate isomerase (D-galacturonate) (EC 5.3.1.12), encoded by (WP_003828556.1 or HMPREF9428_RS16555) or WP_003834196.1. MetaNetX MNXR84894.
- D-Altronate + NAD+ <=> H+ + NADH + D-Tagaturonate in the cytosol. tagaturonate reductase (EC 1.1.1.58), encoded by HMPREF9428_RS13955 or WP_003832950.1 or HMPREF9428_RS05830 or WP_003830020.1. MetaNetX MNXR4977.
- 3-keto-L-gulonate-6-phosphate + H+ => CO2 + L-Xylulose 5-phosphate in the cytosol. 3-keto-L-gulonate 6-phosphate decarboxylase (EC 4.1.1.85), encoded by HMPREF9428_RS12985. MetaNetX MNXR3177.
- L-Ribulose 5-phosphate <=> L-Xylulose 5-phosphate in the cytosol. L-ribulose-5-phosphate 3-epimerase (EC 5.1.3.22, 5.-.-.-), encoded by 742730.3.1208_38.peg. MetaNetX MNXR5347.
- H+ + (R)-lactaldehyde + NADH <=> (R)-propane-1,2-diol + NAD+ in the cytosol. lacaldehyde reductase (R-propane-1,2-diol forming) (EC 1.1.1.77), encoded by WP_003825658.1 or HMPREF9428_RS22205 or WP_003825252.1. MetaNetX MNXR30684.
- H+ + (R)-lactaldehyde + NADPH <=> (R)-propane-1,2-diol + NADP+ in the cytosol. Lacaldehyde reductase (R-propane-1,2-diol forming), NADPH (EC 1.1.1.21), encoded by HMPREF9428_RS02690. MetaNetX MNXR15079.
- D-Mannonate => 2-Dehydro-3-deoxy-D-gluconate + H2O in the cytosol. D-mannonate hydrolyase (EC 4.2.1.8), encoded by HMPREF9428_RS01835 or WP_003834559.1 or WP_003827479.1 or HMPREF9428_RS13785 or HMPREF9428_RS18195 or WP_003830090.1. MetaNetX MNXR3617.
- ATP + D-ribulose 5-phosphate(2-) <=> ADP + H+ + D-Ribulose 1,5-bisphosphate in the cytosol. ATP:D-ribulose-5-phosphate 1-phosphotransferase (EC 2.7.1.19), encoded by WP_003827751.1 or HMPREF9428_RS14120. MetaNetX MNXR8268.
- L-Ribulose 5-phosphate <=> D-xylulose 5-phosphate(2-) in the cytosol. L-ribulose-phosphate 4-epimerase (EC 5.1.3.4), encoded by HMPREF9428_RS14450 or WP_003827351.1 or WP_003830450.1 or WP_003829593.1. MetaNetX MNXR4588.
- ATP + L-xylulose <=> ADP + H+ + L-Xylulose 1-phosphate in the cytosol. Rhamnulokinase (EC 2.7.1.5), encoded by WP_003825247.1 or HMPREF9428_RS23215. MetaNetX MNXR73818.
- UDPglucose <=> H2O + UDP-4-dehydro-6-deoxy-D-glucose in the cytosol. UDP-glucose 4,6-hydro-lyase (UDP-4-dehydro-6-deoxy-D-glucose-forming), encoded by WP_003827479.1 or WP_003834559.1 or HMPREF9428_RS01835 or HMPREF9428_RS13785 or HMPREF9428_RS18195 or WP_003830090.1.
- H2O + 2 NAD+ + UDPglucose <=> 3 H+ + 2 NADH + UDP-D-glucuronate in the cytosol. UDPglucoseNAD+ oxidoreductase (EC 1.1.1.22), encoded by HMPREF9428_RS02555 or WP_003834206.1. MetaNetX MNXR70030.
- aldehydo-D-xylose <=> D-xylulose in the cytosol. xylose isomerase (EC 5.3.1.5), encoded by (xylA or WP_032934145.1 or HMPREF9428_RS18505) or (HMPREF9428_RS20275 or WP_003826559.1). MetaNetX MNXR93714.
- 3-dehydro-L-gulonate + NADP+ <=> (4R,5S)-4,5,6-trihydroxy-2,3-dioxohexanoate + H+ + NADPH in the cytosol. 3-Dehydro-L-gulonate:NAD+ 2-oxidoreductase (EC 1.1.1.130), encoded by (WP_003827358.1 or HMPREF9428_RS18540) or (HMPREF9428_RS18540 or WP_003827358.1). MetaNetX MNXR5409.
- (4R,5S)-4,5,6-trihydroxy-2,3-dioxohexanoate + H+ + NADH => 3-dehydro-L-gulonate + NAD+ in the cytosol. 2,3 dioxo-L-gulonate reductase (EC 1.1.1.-), encoded by (WP_003827358.1 or HMPREF9428_RS18540) or (WP_003827358.1 or HMPREF9428_RS18540). MetaNetX MNXR1722.